Valine, leucine, and isoleucine metabolism in Staphylococcus xylosus HKUOPL8
Subsystem of EMBL GEMs Staphylococcus xylosus HKUOPL8, a genome-scale metabolic model of Staphylococcus xylosus HKUOPL8. It holds 15 reactions and 9 genes.
The model file names no subsystems; reactions are grouped by the subsystem or pathway that their identifiers have in BiGG, VMH, KEGG or MetaCyc, so a group may be only a fragment of its pathway.

reaction | equation | compartment | EC | gene rule | PMID
ACLS: Acetolactate synthase | H+ + 2 Pyruvate => (S)-2-Acetolactate + CO2 | cytosol | 2.2.1.6 | - | -
DHAD1: Dihydroxy-acid dehydratase (2,3-dihydroxy-3-methylbutanoate) | (R)-2,3-Dihydroxy-3-methylbutanoate => 3-Methyl-2-oxobutanoate + H2O | cytosol | 4.2.1.9 | ilvD or WP_038679642.1 | -
IPPS: 2-isopropylmalate synthase | 3-Methyl-2-oxobutanoate + Acetyl-CoA + H2O => 3-Carboxy-3-hydroxy-4-methylpentanoate + CoA + H+ | cytosol | 2.3.3.13 | DYA11_RS04500 | -
IPPMIb: 2-isopropylmalate hydratase | 2-Isopropylmaleate + H2O <=> 3-Carboxy-3-hydroxy-4-methylpentanoate | cytosol | 4.2.1.33 | leuC and WP_038678873.1 | -
VALTA: Valine transaminase | 2-Oxoglutarate + L-Valine <=> 3-Methyl-2-oxobutanoate + L-Glutamate | cytosol | 2.6.1.6 | DYA11_RS11165 | -
ILETA: Isoleucine transaminase | 2-Oxoglutarate + L-Isoleucine <=> (S)-3-Methyl-2-oxopentanoate + L-Glutamate | cytosol | 2.6.1.42 | DYA11_RS11165 | -
LEUTA: Leucine transaminase | 2-Oxoglutarate + L-Leucine <=> 4-Methyl-2-oxopentanoate + L-Glutamate | cytosol | 2.6.1.67 | DYA11_RS11165 | -
LEUTAi: Leucine transaminase (irreversible) | 4-Methyl-2-oxopentanoate + L-Glutamate => 2-Oxoglutarate + L-Leucine | cytosol | 2.6.1.67 | - | -
IPMD: 3-isopropylmalate dehydrogenase | 3-Carboxy-2-hydroxy-4-methylpentanoate + NAD+ => 3-Carboxy-4-methyl-2-oxopentanoate + H+ + NADH | cytosol | 1.1.1.85 | leuB | -
OMCDC: 2-Oxo-4-methyl-3-carboxypentanoate decarboxylation | 3-Carboxy-4-methyl-2-oxopentanoate + H+ => 4-Methyl-2-oxopentanoate + CO2 | cytosol | 1.1.1.85 | leuB (can also be spontaneous) | -
IPPMIa: 3-isopropylmalate dehydratase | 3-Carboxy-2-hydroxy-4-methylpentanoate <=> 2-Isopropylmaleate + H2O | cytosol | 4.2.1.33 | leuC and WP_038678873.1 | -
THRD_L: L-threonine deaminase | L-Threonine => 2-Oxobutanoate + Ammonium | cytosol | 4.3.1.19 | ilvA | -
ACHBS: 2-aceto-2-hydroxybutanoate synthase | 2-Oxobutanoate + H+ + Pyruvate => (S)-2-Aceto-2-hydroxybutanoate + CO2 | cytosol | 2.2.1.6 | - | -
KARA2: Ketol-acid reductoisomerase (2-Acetolactate) | (S)-2-Aceto-2-hydroxybutanoate + H+ + NADPH <=> (R)-2,3-Dihydroxy-3-methylpentanoate + NADP+ | cytosol | 1.1.1.86 | ilvC | -
DHAD2: Dihydroxy-acid dehydratase (2,3-dihydroxy-3-methylpentanoate) | (R)-2,3-Dihydroxy-3-methylpentanoate => (S)-3-Methyl-2-oxopentanoate + H2O | cytosol | 4.2.1.9 | ilvD or WP_038679642.1 | -

Genes: ilvD, WP_038679642.1, DYA11_RS11165, leuB, leuC, WP_038678873.1, DYA11_RS04500, ilvC, ilvA